rm_E_siliculosus (natJimenez/eukaryo_methods): genome-scale metabolic model of an organism or community that the file does not name
File rm_E_siliculosus.xml in the GitHub repository natJimenez/eukaryo_methods.

The model has 1322 reactions, 1789 metabolites and 1428 genes. Metabolites by compartment: system 1789.
The model file names no subsystems; reactions are grouped by the subsystem or pathway that their identifiers have in BiGG, VMH, KEGG or MetaCyc, so a group may be only a fragment of its pathway.

Subsystems (reactions, genes):
- Reactions with no subsystem: 713, 813
- Purine metabolism: 44, 70
- Pyrimidine metabolism: 28, 35
- Glycine, serine and threonine metabolism: 21, 31
- Porphyrin and chlorophyll metabolism: 21, 24
- Cysteine and methionine metabolism: 21, 21
- Inositol phosphate metabolism: 20, 31
- Aminoacyl-tRNA biosynthesis: 20, 34
- Arginine and proline metabolism: 19, 20
- Terpenoid backbone biosynthesis: 17, 21
- Valine, leucine and isoleucine degradation: 15, 17
- Alanine, aspartate and glutamate metabolism: 15, 21
- Pentose phosphate pathway: 13, 17
- Citrate cycle (TCA cycle): 13, 16
- Glycerophospholipid metabolism: 13, 17
- Glucosinolate biosynthesis: 12, 4
- Phenylalanine, tyrosine and tryptophan biosynthesis: 12, 12
- Glycolysis / Gluconeogenesis: 12, 32
- Amino sugar and nucleotide sugar metabolism: 11, 9
- Steroid biosynthesis: 11, 11
- Glyoxylate and dicarboxylate metabolism: 10, 23
- Glycerolipid metabolism: 10, 19
- Carotenoid biosynthesis: 9, 10
- Pentose and glucuronate interconversions: 9, 15
- Ubiquinone and other terpenoid-quinone biosynthesis: 8, 8
- Glutathione metabolism: 7, 16
- Pyruvate metabolism: 7, 13
- N-Glycan biosynthesis: 7, 7
- Riboflavin metabolism: 7, 9
- Fructose and mannose metabolism: 7, 18
- Nicotinate and nicotinamide metabolism: 6, 11
- One carbon pool by folate: 6, 6
- Folate biosynthesis: 6, 7
- Histidine metabolism: 6, 6
- Starch and sucrose metabolism: 5, 13
- Galactose metabolism: 5, 10
- Lysine biosynthesis: 5, 6
- Pantothenate and CoA biosynthesis: 5, 4
- Thiamine metabolism: 5, 6
- Sulfur metabolism: 5, 5
- Vitamin B6 metabolism: 5, 9
- Primary bile acid biosynthesis: 4, 1
- Methane metabolism: 4, 13
- Arachidonic acid metabolism: 4, 5
- Tyrosine metabolism: 4, 4
- Streptomycin biosynthesis: 4, 13
- Tryptophan metabolism: 4, 4
- Fatty acid biosynthesis: 4, 8
- Valine, leucine and isoleucine biosynthesis: 4, 6
- Phenylalanine metabolism: 3, 5
- Sphingolipid metabolism: 3, 3
- Biotin metabolism: 3, 3
- phytyl diphosphate biosynthesis: 3, 1
- pyruvate fermentation to opines: 2, 1
- Fatty Acid Degradation: 2, 2
- Isoquinoline alkaloid biosynthesis: 2, 1
- Monoterpenoid biosynthesis: 2, 1
- inositol diphosphates biosynthesis: 2, 1
- Lysine degradation: 2, 2
- Butirosin and neomycin biosynthesis: 2, 1
- adenosylcobalamin biosynthesis II (aerobic): 2, 1
- Propanoate metabolism: 2, 2
- Carbon fixation in photosynthetic organisms: 2, 2
- beta-Alanine metabolism: 2, 3
- Retinol metabolism: 2, 10
- Ether lipid metabolism: 2, 2
- glycine betaine biosynthesis IV (from glycine): 2, 5
- Biosynthesis of unsaturated fatty acids: 2, 2
- Atrazine degradation: 2, 3
- Selenocompound metabolism: 2, 2
- Fatty acid elongation: 2, 3
- Lipoic acid metabolism: 2, 4
- Synthesis and degradation of ketone bodies: 2, 3
- fatty acid elongation -- saturated: 2, 2
- Ascorbate and aldarate metabolism: 2, 7
- Butanoate metabolism: 1, 4
- oxygenic photosynthesis: 1, 3
- superpathway of branched chain amino acid biosynthesis: 1, 1
- Linoleic acid metabolism: 1, 1
- (aminomethyl)phosphonate degradation: 1, 1
- L-idonate degradation: 1, 1
- L-cysteine degradation III: 1, 1
- D-Alanine metabolism: 1, 1
- Tropane, piperidine and pyridine alkaloid biosynthesis: 1, 2
- backdoor pathway of androgen biosynthesis: 1, 1
- Steroid hormone biosynthesis: 1, 1
- arsenate detoxification I (glutaredoxin): 1, 1
- superpathway of chorismate metabolism: 1, 1
- procollagen hydroxylation and glycosylation: 1, 19
- erythro-tetrahydrobiopterin biosynthesis I: 1, 1
- superoxide radicals degradation: 1, 7
- Glycosphingolipid biosynthesis - lacto and neolacto series: 1, 1
- L-asparagine degradation III (mammalian): 1, 2
- Cyanoamino acid metabolism: 1, 1
- Stilbenoid, diarylheptanoid and gingerol biosynthesis: 1, 1
- formaldehyde oxidation II (glutathione-dependent): 1, 1
- trehalose biosynthesis I: 1, 6
- Caprolactam degradation: 1, 1
- Zeatin biosynthesis: 1, 1
- Nitrogen metabolism: 1, 1
- NADPH repair (eukaryotes): 1, 1
- superpathway of cytosolic glycolysis (plants), pyruvate dehydrogenase and TCA cycle: 1, 4
- NADH repair: 1, 1
- anandamide degradation: 1, 1
- ascorbate glutathione cycle: 1, 5
- Clavulanic acid biosynthesis: 1, 1
- molybdenum cofactor biosynthesis: 1, 1
- homoglutathione biosynthesis: 1, 1
- Geraniol degradation: 1, 1
- Biosynthesis of ansamycins: 1, 1
- superpathway of ergosterol biosynthesis I: 1, 1
- L-valine degradation I: 1, 2
- 3-sulfopropanediol degradation: 1, 1
- L-isoleucine degradation I: 1, 2
- pyruvate fermentation to acetate and lactate I: 1, 8
- L-leucine degradation I: 1, 2
- GDP-L-galactose biosynthesis: 1, 1
- Benzoate degradation: 1, 1